One subsystem of AGORA2 Blautia nov ERR2230073, a genome-scale metabolic model of Blautia nov ERR2230073, version 2.01: 20 reactions and 25 genes.

reaction | equation | compartment | EC | gene rule | PMID
aldehyde dehydrogenase (aminoacetaldehyde, nad[c]) | Aminoacetaldehyde + H2O + NAD+ ⇌ Glycine + 2 H+ + NADH | cytosol | 1.2.1.3 | ERR2230073.contigs.RAST.CDS.839 | -
acetaldehyde dehydrogenase (acetylating) | Acetaldehyde + CoA + NAD+ ⇌ Acetyl-CoA + H+ + NADH | cytosol | 1.2.1.10 | - | -
Acetyl-CoA:carbon-dioxide ligase (ADP-forming) | Acetyl-CoA + Carboxybiotin-carboxyl-carrier protein → Holocarboxylase (biotin covalent bound to Lys residue of apoC) + Malonyl-CoA | cytosol | 6.4.1.2 | (ERR2230073.contigs.RAST.CDS.3038 or ERR2230073.contigs.RAST.CDS.1153) and ERR2230073.contigs.RAST.CDS.3038 | -
Pyruvate-flavodoxin oxidoreductase (EC 1.2.7.-) | Acetyl-CoA + CO2 + Reduced ferredoxin ⇌ CoA + Oxidized ferredoxin + H+ + Pyruvate | cytosol | 1.2.7.1 | ERR2230073.contigs.RAST.CDS.1525 | -
D-Lactate Dehydrogenase | D-lactate + NAD+ ⇌ H+ + NADH + Pyruvate | cytosol | 1.1.1.28 | ERR2230073.contigs.RAST.CDS.2993 | -
pyruvate formate lyase | CoA + Pyruvate → Acetyl-CoA + Formate | cytosol | 2.3.1.54 | (ERR2230073.contigs.RAST.CDS.709 or ERR2230073.contigs.RAST.CDS.192 or ERR2230073.contigs.RAST.CDS.2837 or ERR2230073.contigs.RAST.CDS.2836) or (ERR2230073.contigs.RAST.CDS.708 or ERR2230073.contigs.RAST.CDS.191) | -
phosphotransacetylase | Acetyl-CoA + phosphate ⇌ Acetyl phosphate + CoA | cytosol | 2.3.1.8 | ERR2230073.contigs.RAST.CDS.3548 | -
acetate kinase | Acetate + ATP ⇌ Acetyl phosphate + ADP | cytosol | 2.7.2.1 | ERR2230073.contigs.RAST.CDS.3549 | -
acylphosphatase (2) | Acetyl phosphate + H2O → Acetate + H+ + phosphate | cytosol | 3.6.1.7 | ERR2230073.contigs.RAST.CDS.4297 | -
alcohol dehydrogenase (glycerol) | D-Glyceraldehyde + H+ + NADH ⇌ Glycerol + NAD+ | cytosol | 1.1.1.1 | ERR2230073.contigs.RAST.CDS.2032 or ERR2230073.contigs.RAST.CDS.3424 or ERR2230073.contigs.RAST.CDS.840 | -
alcohol dehydrogenase (butanol) | butanol + NAD+ ⇌ Butanal + H+ + NADH | cytosol | 1.1.1.- | ERR2230073.contigs.RAST.CDS.3201 and unknown gene | -
L-Lactate dehydrogenase, irreversible | 2 Ferricytochrome c + L-lactate → 2 Ferrocytochrome C + 2 H+ + Pyruvate | cytosol | - | ERR2230073.contigs.RAST.CDS.185 or ERR2230073.contigs.RAST.CDS.2782 | -
L-Lactate dehydrogenase (ubiquinone) | L-lactate + Ubiquinone-8 → Pyruvate + Ubiquinol-8 | cytosol | 1.1.2.3 | ERR2230073.contigs.RAST.CDS.185 or ERR2230073.contigs.RAST.CDS.2782 | -
L-Lactate dehydrogenase (menaquinone) | L-lactate + Menaquinone 8 → Menaquinol 8 + Pyruvate | cytosol | 1.1.2.3 | ERR2230073.contigs.RAST.CDS.2782 or ERR2230073.contigs.RAST.CDS.185 | -
Malic Enzyme (NADP) | L-malate + NADP+ → CO2 + NADPH + Pyruvate | cytosol | 1.1.1.40 | ERR2230073.contigs.RAST.CDS.4233 or ERR2230073.contigs.RAST.CDS.3482 | -
Methylglyoxal Synthase | Dihydroxyacetone phosphate → methylglyoxal + phosphate | cytosol | 4.2.3.3 | ERR2230073.contigs.RAST.CDS.1605 | -
Lactoylglutathione Lyase | Reduced glutathione + methylglyoxal → (R)-S-lactoylglutathionate(1-) | cytosol | 4.4.1.5 | ERR2230073.contigs.RAST.CDS.3477 | -
Hydroxyacylglutathione Hydrolase | H2O + (R)-S-lactoylglutathionate(1-) → Reduced glutathione + H+ + D-lactate | cytosol | 3.1.2.6 | ERR2230073.contigs.RAST.CDS.506 | -
D-Lactate dehydrogenase irreversible | 2 Ferricytochrome c + D-lactate → 2 Ferrocytochrome C + 2 H+ + Pyruvate | cytosol | 1.1.2.4, 1.1.2.5 | ERR2230073.contigs.RAST.CDS.2993 | -
D-lactate dehydrogenase | D-lactate + Ubiquinone-8 → Pyruvate + Ubiquinol-8 | cytosol | 1.1.2.4 | ERR2230073.contigs.RAST.CDS.2993 | -

Genes: ERR2230073.contigs.RAST.CDS.839, ERR2230073.contigs.RAST.CDS.3038, ERR2230073.contigs.RAST.CDS.1153, ERR2230073.contigs.RAST.CDS.3549, ERR2230073.contigs.RAST.CDS.4297, ERR2230073.contigs.RAST.CDS.2032, ERR2230073.contigs.RAST.CDS.3424, ERR2230073.contigs.RAST.CDS.840, ERR2230073.contigs.RAST.CDS.3201, ERR2230073.contigs.RAST.CDS.2993, ERR2230073.contigs.RAST.CDS.506, ERR2230073.contigs.RAST.CDS.3477, ERR2230073.contigs.RAST.CDS.185, ERR2230073.contigs.RAST.CDS.2782, ERR2230073.contigs.RAST.CDS.4233, ERR2230073.contigs.RAST.CDS.3482, ERR2230073.contigs.RAST.CDS.1605, ERR2230073.contigs.RAST.CDS.709, ERR2230073.contigs.RAST.CDS.192, ERR2230073.contigs.RAST.CDS.2837, ERR2230073.contigs.RAST.CDS.2836, ERR2230073.contigs.RAST.CDS.708, ERR2230073.contigs.RAST.CDS.191, ERR2230073.contigs.RAST.CDS.1525, ERR2230073.contigs.RAST.CDS.3548

Subsystem: Pyruvate metabolism